One subsystem of AGORA2 Bifidobacterium animalis subsp lactis HN019, a genome-scale metabolic model of Bifidobacterium animalis subsp lactis HN019, version 2.01: 7 reactions and 1 gene.

- ATP + Cobinamide + proton <-> Adenosyl cobinamide + triphosphate(5-) in the cytosol. Cobinamide adenyltransferase (EC 2.5.1.17), no gene assigned. MetaNetX MNXR81868.
- Adenosyl cobinamide + ATP -> Adenosyl cobinamide phosphate + ADP + proton in the cytosol. Adenosyl cobinamide kinase (EC 2.7.1.156), encoded by BIFLAC_RS07810. MetaNetX MNXR81559.
- Adenosyl cobinamide phosphate + GTP + proton -> Adenosine-GDP-cobinamide + Diphosphate in the cytosol. Adenosyl cobinamide phosphate guanyltransferase (EC 2.7.1.156), no gene assigned. MetaNetX MNXR356.
- Adenosine-GDP-cobinamide + N1-(alpha-D-ribosyl)-5,6-dimethylbenzimidazole -> Adenosylcobalamin + GMP + proton in the cytosol. Adenosylcobalamin 5-phosphate synthase (EC 3.1.3.73), no gene assigned. MetaNetX MNXR81563.
- Adenosyl cobinamide + GTP -> Adenosyl cobinamide phosphate + GDP + proton in the cytosol. Adenosyl cobinamide kinase (GTP) (EC 2.7.1.156), encoded by BIFLAC_RS07810. MetaNetX MNXR85460.
- 2 S-Adenosyl-L-methionine + Coproporphyrinogen III -> 2 Carbon dioxide + 2 5-Deoxyadenosine + 2 L-methionine + Protoporphyrinogen IX in the cytosol. Oxygen Independent coproporphyrinogen-III oxidase (EC 1.3.99.22), no gene assigned. MetaNetX MNXR1273.
- N1-(5-Phospho-alpha-D-ribosyl)-5,6-dimethylbenzimidazole + Water -> hydrogenphosphate + N1-(alpha-D-ribosyl)-5,6-dimethylbenzimidazole in the cytosol. alpha-ribazole 5-phosphate phosphatase (EC 3.1.3.-), no gene assigned. MetaNetX MNXR4671.

Subsystem: Vitamin B12 metabolism